Beta-alanine metabolism in Klebsiella pneumoniae subsp pneumoniae KPNIH18
Subsystem of AGORA2 Klebsiella pneumoniae subsp pneumoniae KPNIH18, a genome-scale metabolic model of Klebsiella pneumoniae subsp pneumoniae KPNIH18, version 2.01. It holds 8 reactions and 31 genes.
Reactions are grouped by the subsystem they have in other AGORA2 strains.

- 4-Aminobutanal + H2O + NAD+ → 4-Aminobutanoate + 2 H+ + NADH in the cytoplasm. Aminobutyraldehyde Dehydrogenase (EC 1.2.1.-, 1.2.1.19, 1.2.1.3), encoded by WP_004151810.1 or WP_004151779.1 or KPNIH18_RS05125 or WP_004151035.1 or WP_004150814.1 or WP_004152003.1 or KPNIH18_RS18210 or WP_004151568.1 or KPNIH18_RS24015 or WP_002901243.1 or WP_002915818.1 or KPNIH18_RS13735 or KPNIH18_RS13705 or WP_002905425.1 or WP_002920570.1 or WP_002913227.1 or KPNIH18_RS07965 or KPNIH18_RS16925 or KPNIH18_RS16160.
- 4-Aminobutanal + H2O + NADP+ ⇌ 4-Aminobutanoate + 2 H+ + NADPH in the cytoplasm. 4-Aminobutyraldehyde:nad[c]+ oxidoreductase (EC 1.2.1.3), encoded by KPNIH18_RS05125 or WP_004151035.1 or WP_004151810.1 or WP_004151779.1 or WP_004151568.1 or KPNIH18_RS24015 or KPNIH18_RS18210 or WP_004152003.1 or WP_004150814.1 or WP_002915818.1 or WP_002901243.1.
- L-aspartate + H+ → beta-alanine + CO2 in the cytoplasm. Aspartate 1-Decarboxylase (EC 4.1.1.11, 4.1.1.15), encoded by 1128952.3.3866.peg.
- Anserine + H2O ⇌ 3-Methylhistidine + beta-alanine in the cytoplasm. beta-Alanyl-N(pai)-methyl-L-histidine hydrolase, encoded by WP_004152060.1.
- beta-Alanopine + H2O + NAD+ ⇌ beta-alanine + H+ + NADH + Pyruvate in the cytoplasm. N-(D-1-carboxyethyl)-beta-alanine:NAD+ oxidoreductase(beta-alanine-forming), encoded by KPNIH18_RS21320 or WP_032413588.1 or KPNIH18_RS00310 or WP_002894255.1 or KPNIH18_RS00150 or WP_002888320.1.
- H2O + N-Acetyl-beta-alanine ⇌ Acetate + beta-alanine in the cytoplasm. N-Acetyl-beta-alanine amidohydrolase, encoded by KPNIH18_RS18920 or WP_002894747.1.
- beta-Alanyl-CoA ⇌ H+ + Ammonium + acryloyl-CoA(4-) in the cytoplasm. beta-Alanyl-CoA cmmonia-lyase, encoded by WP_004146283.1 or KPNIH18_RS10080.
- beta-Aminopropion aldehyde + H2O + NAD+ → beta-alanine + 2 H+ + NADH in the cytoplasm. Beta-Aminopropion Aldehyde:NAD+ Oxidoreductase, encoded by WP_002901243.1 or WP_002915818.1 or WP_004151035.1 or KPNIH18_RS05125 or WP_004151810.1 or WP_004151779.1 or WP_004152003.1 or WP_004150814.1 or KPNIH18_RS24015 or WP_004151568.1 or KPNIH18_RS18210 or KPNIH18_RS16160.